Galactose metabolism in Dyella jiangningensis
Subsystem of KBase model GCF_000632805.1, a genome-scale metabolic model of Dyella jiangningensis. It holds 5 reactions and 13 genes.
The model file names no subsystems; reactions are grouped by the subsystem or pathway that their identifiers have in BiGG, VMH, KEGG or MetaCyc, so a group may be only a fragment of its pathway.

- ATP + D-Tagatose 6-phosphate <-> ADP + H+ + D-Tagatose 1,6-biphosphate in the cytosol. ATP:D-tagatose-6-phosphate 1-phosphotransferase (EC 2.7.1.11, 2.7.1.144, 2.7.1.56), encoded by (CH75_RS21975 and CH75_RS13445) or CH75_RS21980.
- D-Galactonate -> H2O + 2-Dehydro-3-deoxy-D-galactonate in the cytosol. D-Galactonate hydro-lyase (EC 4.2.1.6), encoded by CH75_RS20810.
- ATP + 2-Dehydro-3-deoxy-D-galactonate <-> ADP + H+ + 2-Dehydro-3-deoxy-D-galactonate 6-phosphate in the cytosol. ATP:2-dehydro-3-deoxy-galactonokinase (EC 2.7.1.178, 2.7.1.58), encoded by CH75_RS20820.
- 2-Dehydro-3-deoxy-D-galactonate 6-phosphate <-> Pyruvate + Glyceraldehyde3-phosphate in the cytosol. 2-dehydro-3-deoxy-D-galactonate-6-phosphate D-glyceraldehyde-3-phosphate-lyase (pyruvate-forming) (EC 4.1.2.21, 4.1.2.55), encoded by CH75_RS20815.
- UDP-glucose <-> UDP-galactose in the cytosol. UDPglucose 4-epimerase (EC 5.1.3.2), encoded by CH75_RS23560 and CH75_RS10810 and CH75_RS10690 and CH75_RS07645 and CH75_RS01070 and CH75_RS21245 and CH75_RS02335.